pyrimidine deoxyribonucleotides de novo biosynthesis II in an organism or community that the file does not name
Subsystem of filtered-Reactions.tbl (DriesClose/Validation-PaRMMoSaHN), a genome-scale metabolic model of an organism or community that the file does not name. It holds 23 reactions and 5 genes.

reaction | equation | compartment | EC | gene rule | PMID
NAD+ phosphohydrolase | H2O + NAD → 2 H+ + AMP + Nicotinamide ribonucleotide | cytosol | 3.6.1.23, 3.6.1.9, 3.6.1.19 | EABAIN_01070 | -
FAD nucleotidohydrolase | H2O + FAD → 2 H+ + AMP + FMN | cytosol | 3.6.1.23, 3.6.1.9, 3.6.1.19 | EABAIN_01070 | -
TMDSf | 5-10-Methylenetetrahydrofolate + dUMP + FMNH2 ⇌ H+ + FMN + Tetrahydrofolate + dTMP | cytosol | 2.1.1.45 | EABAIN_07955 | -
ATP:dTMP phosphotransferase | H+ + ATP + dTMP ⇌ ADP + dTDP | cytosol | 2.7.4.12, 2.7.4.13, 2.7.4.9 | EABAIN_02195 or EABAIN_10615 | -
UDP-glucose glucophosphohydrolase | H2O + UDP-glucose → 2 H+ + UMP + Glucose-1-phosphate | cytosol | 3.6.1.23, 3.6.1.9, 3.6.1.19 | EABAIN_01070 | -
GTP diphosphohydrolase (diphosphate-forming) | H2O + GTP → PPi + 2 H+ + GMP | cytosol | 3.6.1.23, 3.6.1.9, 3.6.1.19 | EABAIN_01070 | -
3'-phosphoadenylyl-sulfate sulfohydrolase | H2O + 3-phosphoadenylylsulfate → 2 H+ + Adenosine 3-5-bisphosphate + Sulfate | cytosol | 3.6.1.23, 3.6.1.9, 3.6.1.19 | EABAIN_01070 | -
Uridine triphosphate pyrophosphohydrolase | H2O + UTP → PPi + 2 H+ + UMP | cytosol | 3.6.1.23, 3.6.1.9, 3.6.1.19 | EABAIN_01070 | -
Inosine 5'-triphosphate pyrophosphohydrolase | H2O + ITP → PPi + 2 H+ + IMP | cytosol | 3.6.1.23, 3.6.1.9, 3.6.1.19 | EABAIN_01070 | -
XTP pyrophosphohydrolase | H2O + XTP → PPi + 2 H+ + XMP | cytosol | 3.6.1.23, 3.6.1.9, 3.6.1.19 | EABAIN_01070 | -
Deamino-NAD+ nucleotidohydrolase | H2O + Deamido-NAD → 2 H+ + AMP + Nicotinate ribonucleotide | cytosol | 3.6.1.23, 3.6.1.9, 3.6.1.19 | EABAIN_01070 | -
Dephospho-CoA nucleotidohydrolase | H2O + Dephospho-CoA → 2 H+ + AMP + Phosphopantetheine | cytosol | 3.6.1.23, 3.6.1.9, 3.6.1.19 | EABAIN_01070 | -
2'-Deoxyinosine-5'-triphosphate pyrophosphohydrolase | H2O + dITP → PPi + 2 H+ + dIMP | cytosol | 3.6.1.23, 3.6.1.9, 3.6.1.19 | EABAIN_01070 | -
Dinucleotide nucleotidohydrolase | H2O + Dinucleotide → 2 Mononucleotide | cytosol | 3.6.1.23, 3.6.1.9, 3.6.1.19 | EABAIN_01070 | -
inosine triphosphate pyrophosphatase | H2O + 6-Thioinosine-5'-triphosphate → PPi + H+ + 6-Thioinosine 5'-monophosphate | cytosol | 3.6.1.23, 3.6.1.9, 3.6.1.19 | EABAIN_01070 | -
Anaerobic Adenosine desoxribonucleotide-triphosphate reductase | H+ + ATP + Formate → H2O + CO2 + dATP | cytosol | 1.1.98.6 | EABAIN_01565 | -
Anaerobic Cytosine desoxribonucleotide-triphosphate reductase | H+ + Formate + CTP → H2O + CO2 + dCTP | cytosol | 1.1.98.6 | EABAIN_01565 | -
Anaerobic Guanine desoxribonucleotide-triphosphate reductase | H+ + Formate + GTP → H2O + CO2 + dGTP | cytosol | 1.1.98.6 | EABAIN_01565 | -
2'-Deoxyguanosine 5'-triphosphate diphosphohydrolase | H2O + dGTP → PPi + 2 H+ + dGMP | cytosol | 3.6.1.23, 3.6.1.9, 3.6.1.19 | EABAIN_01070 | -
Anaerobic Uridine desoxribonucleotide-triphosphate reductase | H+ + UTP + Formate → H2O + CO2 + dUTP | cytosol | 1.1.98.6 | EABAIN_01565 | -
dUTP nucleotidohydrolase | H2O + dUTP → PPi + 2 H+ + dUMP | cytosol | 3.6.1.23, 3.6.1.9, 3.6.1.19 | EABAIN_01070 | -
ATP:dUMP phosphotransferase | H+ + ATP + dUMP ⇌ ADP + dUDP | cytosol | 2.7.4.12, 2.7.4.13, 2.7.4.9 | EABAIN_02195 | -
5,10-Methylenetetrahydrofolate:dUMP C-methyltransferase | 5-10-Methylenetetrahydrofolate + dUMP → Dihydrofolate + dTMP | cytosol | 2.1.1.45 | EABAIN_07955 | -